A KEGG organism pathway
Organism: Acidisarcina polymorpha (Prokaryotes > Bacteria > Acidobacteriota > Acidisarcina) (part 2 of 2)
The steps and any description are KEGG's general ones. This genome's genes are matched to them by orthology.

[Further reactions]
3-Hydroxypimeloyl-CoA <=> 3-Oxopimeloyl-CoA. 3-Hydroxypimeloyl-CoA + NAD+ <=> 3-Oxopimeloyl-CoA + NADH + H+ (R05305, EC 1.1.1.35). Catalysed by 3-hydroxyacyl-CoA dehydrogenase: ACPOL_5908.
3-Oxopimeloyl-CoA <=> Glutaryl-CoA. 3-Oxopimeloyl-CoA + CoA <=> Glutaryl-CoA + Acetyl-CoA (R05586, EC 2.3.1.16). Catalysed by acetyl-CoA acyltransferase: ACPOL_5907.
D-Tagaturonate <=> D-Fructuronate (R11624, EC 5.1.2.7). Catalysed by tagaturonate epimerase: ACPOL_2240, ACPOL_7183.
Xanthine <=> Urate. Xanthine + NAD+ + H2O <=> Urate + NADH + H+ (R02103, EC 1.17.1.4). Catalysed by xanthine dehydrogenase YagR molybdenum-binding subunit: ACPOL_0908, ACPOL_1869, ACPOL_4487, ACPOL_6394, ACPOL_6577; xanthine dehydrogenase YagS FAD-binding subunit: ACPOL_1870, ACPOL_4486, ACPOL_6220, ACPOL_6395, ACPOL_6576; xanthine dehydrogenase YagT iron-sulfur-binding subunit: ACPOL_0912, ACPOL_1871, ACPOL_4485, ACPOL_6396, ACPOL_6575.
Urate <=> 5-Hydroxyisourate. Urate + Oxygen + H2O <=> 5-Hydroxyisourate + Hydrogen peroxide (R02106, EC 1.7.3.3). Catalysed by urate oxidase: ACPOL_2451.
5-Hydroxy-2-oxo-4-ureido-2,5-dihydro-1H-imidazole-5-carboxylate <=> (S)-Allantoin. 5-Hydroxy-2-oxo-4-ureido-2,5-dihydro-1H-imidazole-5-carboxylate <=> (S)-Allantoin + CO2 (R06604, EC 4.1.1.97). Catalysed by 2-oxo-4-hydroxy-4-carboxy-5-ureidoimidazoline decarboxylase: ACPOL_2453.
(S)-Allantoin <=> Allantoate. (S)-Allantoin + H2O <=> Allantoate (R02425, EC 3.5.2.5). Catalysed by allantoinase: ACPOL_2457.
Ammonia <=> L-Glutamine. ATP + L-Glutamate + Ammonia <=> ADP + Orthophosphate + L-Glutamine (R00253, EC 6.3.1.2). Catalysed by glutamine synthetase: ACPOL_3205.
(S)-Ureidoglycolate <=> Ammonia + CO2. (S)-Ureidoglycolate + H2O <=> Glyoxylate + 2 Ammonia + CO2 (R00469, EC 3.5.1.116). Catalysed by ureidoglycolate amidohydrolase: ACPOL_2454.
Allantoate <=> (S)-Ureidoglycine. Allantoate + H2O <=> (S)-Ureidoglycine + Ammonia + CO2 (R02423, EC 3.5.3.9). Catalysed by allantoate deiminase: ACPOL_2456.
(S)-Ureidoglycine <=> (S)-Ureidoglycolate. (S)-Ureidoglycine + H2O <=> (S)-Ureidoglycolate + Ammonia (R05554, EC 3.5.3.26). Catalysed by (S)-ureidoglycine aminohydrolase: ACPOL_2455.
1,3,7-Trimethyluric acid <=> 3,6,8-Trimethylallantoin. 1,3,7-Trimethyluric acid + Oxygen + 2 H2O <=> 3,6,8-Trimethylallantoin + CO2 + Hydrogen peroxide (R07981, EC 1.7.3.3). Catalysed by urate oxidase: ACPOL_2451.
Acrylic acid <=> Acrylamide. Acrylic acid + Ammonia <=> Acrylamide + H2O (R05551, EC 3.5.1.4). Catalysed by amidase: ACPOL_0485, ACPOL_2608, ACPOL_6554.
Thiosulfate <=> Sulfite. Thiosulfate + Cyanide ion <=> Sulfite + Thiocyanate (R01931, EC 2.8.1.1). Catalysed by thiosulfate/3-mercaptopyruvate sulfurtransferase: ACPOL_0994.
Parapyruvate <=> Pyruvate. Parapyruvate <=> 2 Pyruvate (R00008, EC 4.1.3.17). Catalysed by 4-hydroxy-4-methyl-2-oxoglutarate aldolase: ACPOL_3978.
D-Glucose 1-phosphate <=> UDP-glucose. UTP + D-Glucose 1-phosphate <=> Diphosphate + UDP-glucose (R00289, EC 2.7.7.9). Catalysed by UTP--glucose-1-phosphate uridylyltransferase: ACPOL_1455.
UDP-glucose <=> UDP-glucuronate. UDP-glucose + H2O + 2 NAD+ <=> UDP-glucuronate + 2 NADH + 2 H+ (R00286, EC 1.1.1.22). Catalysed by UDPglucose 6-dehydrogenase: ACPOL_4145.
4-Carboxy-4-hydroxy-2-oxoadipate <=> Pyruvate + Oxaloacetate. 4-Carboxy-4-hydroxy-2-oxoadipate <=> Oxaloacetate + Pyruvate (R00350, EC 4.1.3.17). Catalysed by 4-hydroxy-4-methyl-2-oxoglutarate aldolase: ACPOL_3978.
O-Phospho-L-serine <=> L-Serine. O-Phospho-L-serine + H2O <=> L-Serine + Orthophosphate (R00582, EC 3.1.3.3). Catalysed by phosphoserine phosphatase: ACPOL_2164.
Ethanol <=> Acetaldehyde. Ethanol + NADP+ <=> Acetaldehyde + NADPH + H+ (R00746, EC 1.1.1.2). Catalysed by alcohol/geraniol dehydrogenase (NADP+): ACPOL_1479; alcohol dehydrogenase (NADP+): ACPOL_0665, ACPOL_4667.
Ethanol <=> Acetaldehyde. Ethanol + NAD+ <=> Acetaldehyde + NADH + H+ (R00754, EC 1.1.1.1). Catalysed by alcohol dehydrogenase, propanol-preferring: ACPOL_1939, ACPOL_5223.
D-Fructose 1-phosphate <=> Glycerone phosphate. D-Fructose 1-phosphate <=> Glycerone phosphate + D-Glyceraldehyde (R02568, EC 4.1.2.13). Catalysed by fructose-bisphosphate aldolase, class II: ACPOL_3242.
alpha-D-Glucose <=> beta-D-Glucose (R01602, EC 5.1.3.3). Catalysed by aldose 1-epimerase: ACPOL_3963.
beta-D-Glucose <=> D-Glucono-1,5-lactone. beta-D-Glucose + NAD+ <=> D-Glucono-1,5-lactone + NADH + H+ (R01520, EC 1.1.1.47). Catalysed by glucose 1-dehydrogenase: ACPOL_2497.
D-Glucono-1,5-lactone <=> D-Gluconic acid. D-Glucono-1,5-lactone + H2O <=> D-Gluconic acid (R01519, EC 3.1.1.17). Catalysed by gluconolactonase: ACPOL_3231.
beta-D-Glucose <=> D-Glucono-1,5-lactone. beta-D-Glucose + NADP+ <=> D-Glucono-1,5-lactone + NADPH + H+ (R01521, EC 1.1.1.47). Catalysed by glucose 1-dehydrogenase: ACPOL_2497.
beta-D-Glucose <=> beta-D-Glucose 6-phosphate. ATP + beta-D-Glucose <=> ADP + beta-D-Glucose 6-phosphate (R01600, EC 2.7.1.2). Catalysed by glucokinase: ACPOL_1966, ACPOL_5348; glucokinase: ACPOL_2769, ACPOL_3414, ACPOL_3582, ACPOL_7071.
beta-D-Glucose <=> beta-D-Glucose 6-phosphate. Polyphosphate + beta-D-Glucose <=> Polyphosphate + beta-D-Glucose 6-phosphate (R02187, EC 2.7.1.63). Catalysed by polyphosphate glucokinase: ACPOL_2496.
alpha-D-Glucose <=> alpha-D-Glucose 6-phosphate. ATP + alpha-D-Glucose <=> ADP + alpha-D-Glucose 6-phosphate (R01786, EC 2.7.1.2). Catalysed by glucokinase: ACPOL_1966, ACPOL_5348; glucokinase: ACPOL_2769, ACPOL_3414, ACPOL_3582, ACPOL_7071.
alpha-D-Glucose <=> alpha-D-Glucose 6-phosphate. Polyphosphate + alpha-D-Glucose <=> Polyphosphate + alpha-D-Glucose 6-phosphate (R02189, EC 2.7.1.63). Catalysed by polyphosphate glucokinase: ACPOL_2496.
D-Glucose 1-phosphate <=> alpha-D-Glucose 6-phosphate (R00959, EC 5.4.2.2). Catalysed by phosphoglucomutase: ACPOL_4197.
myo-Inositol <=> 2,4,6/3,5-Pentahydroxycyclohexanone. myo-Inositol + NAD+ <=> 2,4,6/3,5-Pentahydroxycyclohexanone + NADH + H+ (R01183, EC 1.1.1.18). Catalysed by myo-inositol 2-dehydrogenase / D-chiro-inositol 1-dehydrogenase: ACPOL_3224.
2,4,6/3,5-Pentahydroxycyclohexanone <=> 3D-3,5/4-Trihydroxycyclohexane-1,2-dione. 2,4,6/3,5-Pentahydroxycyclohexanone <=> 3D-3,5/4-Trihydroxycyclohexane-1,2-dione + H2O (R02782, EC 4.2.1.44). Catalysed by inosose dehydratase: ACPOL_3408, ACPOL_3515.
Benzoyl phosphate <=> Benzoate. Benzoyl phosphate + H2O <=> Benzoate + Orthophosphate (R01421, EC 3.6.1.7). Catalysed by acylphosphatase: ACPOL_4190.
Cholesterol <=> Cholest-4-en-3-one. Cholesterol + Oxygen <=> Cholest-4-en-3-one + Hydrogen peroxide (R01459, EC 1.1.3.6). Catalysed by cholesterol oxidase: ACPOL_1081.
D-Glucuronate <=> D-Fructuronate (R01482, EC 5.3.1.12). Catalysed by glucuronate isomerase: ACPOL_5199.
Pyridoxine <=> Pyridoxal. Pyridoxine + NADP+ <=> Pyridoxal + NADPH + H+ (R01708, EC 1.1.1.65). Catalysed by pyridoxine 4-dehydrogenase: ACPOL_2850, ACPOL_2910, ACPOL_3234, ACPOL_3236, ACPOL_4291, ACPOL_6525.
Pyridoxamine <=> Pyridoxal. Pyridoxamine + H2O + Oxygen <=> Pyridoxal + Ammonia + Hydrogen peroxide (R01710, EC 1.4.3.5). Catalysed by pyridoxamine 5'-phosphate oxidase: ACPOL_3858.
Pyridoxine <=> Pyridoxal. Pyridoxine + Oxygen <=> Pyridoxal + Hydrogen peroxide (R01711, EC 1.4.3.5). Catalysed by pyridoxamine 5'-phosphate oxidase: ACPOL_3858.
L-Homoserine <=> O-Phospho-L-homoserine. ATP + L-Homoserine <=> ADP + O-Phospho-L-homoserine (R01771, EC 2.7.1.39). Catalysed by homoserine kinase: ACPOL_0146.
O-Phospho-L-homoserine <=> L-Threonine. O-Phospho-L-homoserine + H2O <=> L-Threonine + Orthophosphate (R01466, EC 4.2.3.1). Catalysed by threonine synthase: ACPOL_0147, ACPOL_1030, ACPOL_6078.
L-Threonine <=> Glycine. L-Threonine <=> Glycine + Acetaldehyde (R00751, EC 4.1.2.48). Catalysed by threonine aldolase: ACPOL_4882, ACPOL_5742.
L-Homoserine <=> L-Aspartate 4-semialdehyde. L-Homoserine + NAD+ <=> L-Aspartate 4-semialdehyde + NADH + H+ (R01773, EC 1.1.1.3). Catalysed by homoserine dehydrogenase: ACPOL_5970.
L-Homoserine <=> L-Aspartate 4-semialdehyde. L-Homoserine + NADP+ <=> L-Aspartate 4-semialdehyde + NADPH + H+ (R01775, EC 1.1.1.3). Catalysed by homoserine dehydrogenase: ACPOL_5970.
L-Homoserine <=> O-Succinyl-L-homoserine. Succinyl-CoA + L-Homoserine <=> CoA + O-Succinyl-L-homoserine (R01777, EC 2.3.1.46). Catalysed by homoserine O-acetyltransferase/O-succinyltransferase: ACPOL_3050, ACPOL_5761.
Pectate <=> Digalacturonate. Pectate + H2O <=> Digalacturonate + Pectate (R02360, EC 3.2.1.15). Catalysed by polygalacturonase: ACPOL_6834.
4-(4-Deoxy-alpha-D-gluc-4-enuronosyl)-D-galacturonate <=> 5-Dehydro-4-deoxy-D-glucuronate. 4-(4-Deoxy-alpha-D-gluc-4-enuronosyl)-D-galacturonate <=> 2 5-Dehydro-4-deoxy-D-glucuronate (R04382, EC 4.2.2.6). Catalysed by oligogalacturonide lyase: ACPOL_0374.
L-Rhamnose <=> L-Rhamnulose (R02437, EC 5.3.1.14). Catalysed by L-rhamnose isomerase / sugar isomerase: ACPOL_5792.
L-Rhamnulose <=> L-Rhamnulose 1-phosphate. ATP + L-Rhamnulose <=> ADP + L-Rhamnulose 1-phosphate (R03014, EC 2.7.1.5). Catalysed by rhamnulokinase: ACPOL_5168.
2-Dehydro-3-deoxy-L-rhamnonate <=> 2,4-Diketo-3-deoxy-L-fuconate. 2-Dehydro-3-deoxy-L-rhamnonate + NAD+ <=> 2,4-Diketo-3-deoxy-L-fuconate + NADH + H+ (R11339, EC 1.1.1.401). Catalysed by 2-dehydro-3-deoxy-L-rhamnonate dehydrogenase (NAD+): ACPOL_0913.
(4R,7R)-4-Isopropenyl-7-methyl-2-oxo-oxepanone <=> (3R)-6-Hydroxy-3-isopropenyl-heptanoate. (4R,7R)-4-Isopropenyl-7-methyl-2-oxo-oxepanone + H2O <=> (3R)-6-Hydroxy-3-isopropenyl-heptanoate (R06390, EC 3.1.1.83). Catalysed by epsilon-lactone hydrolase: ACPOL_0034, ACPOL_2645, ACPOL_3124, ACPOL_4054.
epsilon-Caprolactone <=> 6-Hydroxyhexanoic acid. epsilon-Caprolactone + H2O <=> 6-Hydroxyhexanoic acid (R03751, EC 3.1.1.17, 3.1.1.83). Catalysed by gluconolactonase: ACPOL_3231; epsilon-lactone hydrolase: ACPOL_0034, ACPOL_2645, ACPOL_3124, ACPOL_4054.
LL-2,6-Diaminoheptanedioate <=> meso-2,6-Diaminoheptanedioate (R02735, EC 5.1.1.7). Catalysed by diaminopimelate epimerase: ACPOL_0062.
meso-2,6-Diaminoheptanedioate <=> L-Lysine. meso-2,6-Diaminoheptanedioate <=> L-Lysine + CO2 (R00451, EC 4.1.1.20). Catalysed by diaminopimelate decarboxylase: ACPOL_5172.
2-Carboxy-2,5-dihydro-5-oxofuran-2-acetate <=> 2-Oxo-2,3-dihydrofuran-5-acetate. 2-Carboxy-2,5-dihydro-5-oxofuran-2-acetate <=> 2-Oxo-2,3-dihydrofuran-5-acetate + CO2 (R03470, EC 4.1.1.44). Catalysed by 4-carboxymuconolactone decarboxylase: ACPOL_0571, ACPOL_2689, ACPOL_2690, ACPOL_2752, ACPOL_2753, ACPOL_4268, ACPOL_4484.
D-Allose 6-phosphate <=> D-Allulose 6-phosphate (R09030, EC 5.3.1.6). Catalysed by ribose 5-phosphate isomerase B: ACPOL_5343.
Geraniol <=> Geranial. Geraniol + NADP+ <=> Geranial + NADPH + H+ (R03581, EC 1.1.1.183). Catalysed by alcohol/geraniol dehydrogenase (NADP+): ACPOL_1479.
3-Hydroxy-3-(4-methylpent-3-en-1-yl)glutaryl-CoA <=> 7-Methyl-3-oxo-6-octenoyl-CoA. 3-Hydroxy-3-(4-methylpent-3-en-1-yl)glutaryl-CoA <=> 7-Methyl-3-oxo-6-octenoyl-CoA + Acetate (R08090, EC 4.1.3.4). Catalysed by hydroxymethylglutaryl-CoA lyase: ACPOL_0447.
7-Methyl-3-oxo-6-octenoyl-CoA <=> 5-Methylhex-4-enoyl-CoA + Acetyl-CoA. 7-Methyl-3-oxo-6-octenoyl-CoA + CoA <=> 5-Methylhex-4-enoyl-CoA + Acetyl-CoA (R08091, EC 2.3.1.16). Catalysed by acetyl-CoA acyltransferase: ACPOL_5907.
5-Methyl-3-oxo-4-hexenoyl-CoA <=> 3-Methylcrotonyl-CoA. 5-Methyl-3-oxo-4-hexenoyl-CoA + CoA <=> 3-Methylcrotonyl-CoA + Acetyl-CoA (R08095, EC 2.3.1.16). Catalysed by acetyl-CoA acyltransferase: ACPOL_5907.
2,3,4,5-Tetrahydrodipicolinate <=> (2S,4S)-4-Hydroxy-2,3,4,5-tetrahydrodipicolinate. 2,3,4,5-Tetrahydrodipicolinate + NAD+ + H2O <=> (2S,4S)-4-Hydroxy-2,3,4,5-tetrahydrodipicolinate + NADH + H+ (R04198, EC 1.17.1.8). Catalysed by 4-hydroxy-tetrahydrodipicolinate reductase: ACPOL_1163.
2,3,4,5-Tetrahydrodipicolinate <=> (2S,4S)-4-Hydroxy-2,3,4,5-tetrahydrodipicolinate. 2,3,4,5-Tetrahydrodipicolinate + NADP+ + H2O <=> (2S,4S)-4-Hydroxy-2,3,4,5-tetrahydrodipicolinate + NADPH + H+ (R04199, EC 1.17.1.8). Catalysed by 4-hydroxy-tetrahydrodipicolinate reductase: ACPOL_1163.
Protoanemonin <=> cis-Acetylacrylate. Protoanemonin + H2O <=> cis-Acetylacrylate (R05510, EC 3.1.1.45). Catalysed by carboxymethylenebutenolidase: ACPOL_4468, ACPOL_5889, ACPOL_6223, ACPOL_6626, ACPOL_6687.
2,3,4,5-Tetrahydrodipicolinate <=> N-Succinyl-2-L-amino-6-oxoheptanedioate. Succinyl-CoA + 2,3,4,5-Tetrahydrodipicolinate + H2O <=> CoA + N-Succinyl-2-L-amino-6-oxoheptanedioate (R04365, EC 2.3.1.117). Catalysed by 2,3,4,5-tetrahydropyridine-2,6-dicarboxylate N-succinyltransferase: ACPOL_1160.
N-Succinyl-LL-2,6-diaminoheptanedioate <=> N-Succinyl-2-L-amino-6-oxoheptanedioate. N-Succinyl-LL-2,6-diaminoheptanedioate + 2-Oxoglutarate <=> N-Succinyl-2-L-amino-6-oxoheptanedioate + L-Glutamate (R04475, EC 2.6.1.17). Catalysed by acetylornithine/N-succinyldiaminopimelate aminotransferase: ACPOL_5602.
cis-4-Carboxymethylenebut-2-en-4-olide <=> 2-Maleylacetate. cis-4-Carboxymethylenebut-2-en-4-olide + H2O <=> 2-Maleylacetate (R03893, EC 3.1.1.45). Catalysed by carboxymethylenebutenolidase: ACPOL_4468, ACPOL_5889, ACPOL_6223, ACPOL_6626, ACPOL_6687.
Ethanol <=> Acetaldehyde. Ethanol + 2 Ferricytochrome c <=> 2 Ferrocytochrome c + Acetaldehyde + 2 H+ (R05198, EC 1.1.2.8). Catalysed by alcohol dehydrogenase (cytochrome c): ACPOL_2504, ACPOL_5062.
1,2-Dichloroethane <=> 2-Chloroethanol. 1,2-Dichloroethane + H2O <=> 2-Chloroethanol + Hydrochloric acid (R05284, EC 3.8.1.5). Catalysed by haloalkane dehalogenase: ACPOL_2872.
2-Chloroethanol <=> Chloroacetaldehyde. 2-Chloroethanol + 2 Ferricytochrome c <=> Chloroacetaldehyde + 2 Ferrocytochrome c + 2 H+ (R05285, EC 1.1.2.8). Catalysed by alcohol dehydrogenase (cytochrome c): ACPOL_2504, ACPOL_5062.
Chloroacetic acid <=> Glycolate. Chloroacetic acid + H2O <=> Glycolate + Hydrochloric acid (R05287, EC 3.8.1.3). Catalysed by haloacetate dehalogenase: ACPOL_0725.
trans-1,3-Dichloropropene <=> trans-3-Chloro-2-propene-1-ol. trans-1,3-Dichloropropene + H2O <=> trans-3-Chloro-2-propene-1-ol + Hydrochloric acid (R05367, EC 3.8.1.5). Catalysed by haloalkane dehalogenase: ACPOL_2872.
trans-3-Chloro-2-propene-1-ol <=> trans-3-Chloroallyl aldehyde. trans-3-Chloro-2-propene-1-ol + NAD+ <=> trans-3-Chloroallyl aldehyde + NADH + H+ (R05233, EC 1.1.1.1). Catalysed by alcohol dehydrogenase, propanol-preferring: ACPOL_1939, ACPOL_5223.
cis-1,3-Dichloropropene <=> cis-3-Chloro-2-propene-1-ol. cis-1,3-Dichloropropene + H2O <=> cis-3-Chloro-2-propene-1-ol + Hydrochloric acid (R05368, EC 3.8.1.5). Catalysed by haloalkane dehalogenase: ACPOL_2872.
cis-3-Chloro-2-propene-1-ol <=> cis-3-Chloroallyl aldehyde. cis-3-Chloro-2-propene-1-ol + NAD+ <=> cis-3-Chloroallyl aldehyde + NADH + H+ (R05234, EC 1.1.1.1). Catalysed by alcohol dehydrogenase, propanol-preferring: ACPOL_1939, ACPOL_5223.
1,3,4,6-Tetrachloro-1,4-cyclohexadiene <=> 2,4,5-Trichloro-2,5-cyclohexadiene-1-ol. 1,3,4,6-Tetrachloro-1,4-cyclohexadiene + H2O <=> 2,4,5-Trichloro-2,5-cyclohexadiene-1-ol + Hydrochloric acid (R05369, EC 3.8.1.5). Catalysed by haloalkane dehalogenase: ACPOL_2872.
2,4,5-Trichloro-2,5-cyclohexadiene-1-ol <=> 2,5-Dichloro-2,5-cyclohexadiene-1,4-diol. 2,4,5-Trichloro-2,5-cyclohexadiene-1-ol + H2O <=> 2,5-Dichloro-2,5-cyclohexadiene-1,4-diol + Hydrochloric acid (R05370, EC 3.8.1.5). Catalysed by haloalkane dehalogenase: ACPOL_2872.
2,4-Dichlorophenol <=> 3,5-Dichlorocatechol. 2,4-Dichlorophenol + Oxygen + NADPH + H+ <=> 3,5-Dichlorocatechol + NADP+ + H2O (R03997, EC 1.14.13.20). Catalysed by 2,4-dichlorophenol 6-monooxygenase: ACPOL_6348, ACPOL_6587.
Phenylacetaldehyde <=> Phenylacetic acid. Phenylacetaldehyde + NAD+ + H2O <=> Phenylacetic acid + NADH + H+ (R02536, EC 1.2.1.39). Catalysed by phenylacetaldehyde dehydrogenase: ACPOL_5000.
Benzoylacetyl-CoA <=> Benzoyl-CoA. Benzoylacetyl-CoA + CoA <=> Benzoyl-CoA + Acetyl-CoA (R05506, EC 2.3.1.16). Catalysed by acetyl-CoA acyltransferase: ACPOL_5907.
4-Chlorophenol <=> 4-Chlorocatechol. 4-Chlorophenol + Oxygen + NADPH + H+ <=> 4-Chlorocatechol + NADP+ + H2O (R05441, EC 1.14.13.20). Catalysed by 2,4-dichlorophenol 6-monooxygenase: ACPOL_6348, ACPOL_6587.
cis-2-Chloro-4-carboxymethylenebut-2-en-1,4-olide <=> 2-Chloromaleylacetate. cis-2-Chloro-4-carboxymethylenebut-2-en-1,4-olide + H2O <=> 2-Chloromaleylacetate (R05511, EC 3.1.1.45). Catalysed by carboxymethylenebutenolidase: ACPOL_4468, ACPOL_5889, ACPOL_6223, ACPOL_6626, ACPOL_6687.
trans-4-Carboxymethylenebut-2-en-4-olide <=> 2-Maleylacetate. trans-4-Carboxymethylenebut-2-en-4-olide + H2O <=> 2-Maleylacetate (R06838, EC 3.1.1.45). Catalysed by carboxymethylenebutenolidase: ACPOL_4468, ACPOL_5889, ACPOL_6223, ACPOL_6626, ACPOL_6687.
D-Mannonate <=> 2-Dehydro-3-deoxy-D-gluconate. D-Mannonate <=> 2-Dehydro-3-deoxy-D-gluconate + H2O (R05606, EC 4.2.1.8). Catalysed by mannonate dehydratase: ACPOL_3238.
(4S,7R)-4-Isopropenyl-7-methyl-2-oxo-oxepanone <=> (3S)-6-Hydroxy-3-isopropenyl-heptanoate. (4S,7R)-4-Isopropenyl-7-methyl-2-oxo-oxepanone + H2O <=> (3S)-6-Hydroxy-3-isopropenyl-heptanoate (R06392, EC 3.1.1.83). Catalysed by epsilon-lactone hydrolase: ACPOL_0034, ACPOL_2645, ACPOL_3124, ACPOL_4054.
2,5-Dichloro-carboxymethylenebut-2-en-4-olide <=> 2,5-Dichloro-4-oxohex-2-enedioate. 2,5-Dichloro-carboxymethylenebut-2-en-4-olide + H2O <=> 2,5-Dichloro-4-oxohex-2-enedioate (R06835, EC 3.1.1.45). Catalysed by carboxymethylenebutenolidase: ACPOL_4468, ACPOL_5889, ACPOL_6223, ACPOL_6626, ACPOL_6687.
1-Hydroxymethylnaphthalene <=> 1-Naphthaldehyde. 1-Hydroxymethylnaphthalene + NAD+ <=> 1-Naphthaldehyde + NADH + H+ (R06917, EC 1.1.1.1). Catalysed by alcohol dehydrogenase, propanol-preferring: ACPOL_1939, ACPOL_5223.
(2-Naphthyl)methanol <=> 2-Naphthaldehyde. (2-Naphthyl)methanol + NAD+ <=> 2-Naphthaldehyde + NADH + H+ (R06927, EC 1.1.1.1). Catalysed by alcohol dehydrogenase, propanol-preferring: ACPOL_1939, ACPOL_5223.
2-Phenylacetamide <=> Phenylacetic acid. 2-Phenylacetamide + H2O <=> Phenylacetic acid + Ammonia (R02540, EC 3.5.1.4). Catalysed by amidase: ACPOL_0485, ACPOL_2608, ACPOL_6554.
beta-1,2,3,4,5,6-Hexachlorocyclohexane <=> beta-2,3,4,5,6-Pentachlorocyclohexanol. beta-1,2,3,4,5,6-Hexachlorocyclohexane + H2O <=> beta-2,3,4,5,6-Pentachlorocyclohexanol + Hydrochloric acid (R07669, EC 3.8.1.5). Catalysed by haloalkane dehalogenase: ACPOL_2872.
beta-2,3,4,5,6-Pentachlorocyclohexanol <=> beta-2,3,5,6-Tetrachloro-1,4-cyclohexanediol. beta-2,3,4,5,6-Pentachlorocyclohexanol + H2O <=> beta-2,3,5,6-Tetrachloro-1,4-cyclohexanediol + Hydrochloric acid (R07670, EC 3.8.1.5). Catalysed by haloalkane dehalogenase: ACPOL_2872.
Benzamide <=> Benzoate. Benzamide + H2O <=> Benzoate + Ammonia (R05590, EC 3.5.1.4). Catalysed by amidase: ACPOL_0485, ACPOL_2608, ACPOL_6554.
Trinitrotoluene <=> 4-Hydroxylamino-2,6-dinitrotoluene. Trinitrotoluene + 2 NADPH + 2 H+ <=> 4-Hydroxylamino-2,6-dinitrotoluene + 2 NADP+ + H2O (R08014, EC 1.-.-.-). Catalysed by N-ethylmaleimide reductase: ACPOL_0666, ACPOL_0668, ACPOL_4516, ACPOL_4518, ACPOL_5295, ACPOL_6609, ACPOL_7196, ACPOL_7200, ACPOL_7205.
2,4-Diamino-6-nitrotoluene <=> 2,4-Diamino-6-hydroxylaminotoluene (R08034, EC 1.12.99.6). Catalysed by hydrogenase large subunit: ACPOL_0992; hydrogenase small subunit: ACPOL_0993.
Trinitrotoluene <=> 4-Hydroxylamino-2,6-dinitrotoluene. Trinitrotoluene + 2 NADH + 2 H+ <=> 4-Hydroxylamino-2,6-dinitrotoluene + 2 NAD+ + H2O (R08017, EC 1.-.-.-). Catalysed by N-ethylmaleimide reductase: ACPOL_0666, ACPOL_0668, ACPOL_4516, ACPOL_4518, ACPOL_5295, ACPOL_6609, ACPOL_7196, ACPOL_7200, ACPOL_7205.
Trinitrotoluene <=> 2-Hydroxylamino-4,6-dinitrotoluene. Trinitrotoluene + 2 NADH + 2 H+ <=> 2-Hydroxylamino-4,6-dinitrotoluene + 2 NAD+ + H2O (R08042, EC 1.-.-.-). Catalysed by N-ethylmaleimide reductase: ACPOL_0666, ACPOL_0668, ACPOL_4516, ACPOL_4518, ACPOL_5295, ACPOL_6609, ACPOL_7196, ACPOL_7200, ACPOL_7205.
Nerol <=> cis-Citral. Nerol + NADP+ <=> cis-Citral + NADPH + H+ (R08083, EC 1.1.1.183). Catalysed by alcohol/geraniol dehydrogenase (NADP+): ACPOL_1479.
5-Fluoromuconolactone <=> 2-Maleylacetate. 5-Fluoromuconolactone + H2O <=> 2-Maleylacetate + Hydrofluoric acid (R08120, EC 3.1.1.45). Catalysed by carboxymethylenebutenolidase: ACPOL_4468, ACPOL_5889, ACPOL_6223, ACPOL_6626, ACPOL_6687.
4-Fluoromuconolactone <=> 2-Maleylacetate. 4-Fluoromuconolactone + H2O <=> 2-Maleylacetate + Hydrofluoric acid (R08121, EC 3.1.1.45). Catalysed by carboxymethylenebutenolidase: ACPOL_4468, ACPOL_5889, ACPOL_6223, ACPOL_6626, ACPOL_6687.
L-Fucose <=> L-Fucono-1,5-lactone. L-Fucose + NAD+ <=> L-Fucono-1,5-lactone + NADH + H+ (R08926, EC 1.1.1.122). Catalysed by D-threo-aldose 1-dehydrogenase: ACPOL_2911.
L-Fucono-1,5-lactone <=> L-Fuconate. L-Fucono-1,5-lactone + H2O <=> L-Fuconate (R10689, EC 3.1.1.120). Catalysed by L-fucono-1,5-lactonase: ACPOL_3974, ACPOL_5701.
L-Fuconate <=> 2-Dehydro-3-deoxy-L-fuconate. L-Fuconate <=> 2-Dehydro-3-deoxy-L-fuconate + H2O (R03688, EC 4.2.1.68). Catalysed by L-fuconate dehydratase: ACPOL_5162.
2-Dehydro-3-deoxy-L-fuconate <=> 2,4-Diketo-3-deoxy-L-fuconate. 2-Dehydro-3-deoxy-L-fuconate + NAD+ <=> 2,4-Diketo-3-deoxy-L-fuconate + NADH + H+ (R10690, EC 1.1.1.434). Catalysed by 2-dehydro-3-deoxy-L-fuconate 4-dehydrogenase: ACPOL_3854.
2,3,5-Trichlorodienelactone <=> 2,3,5-Trichloromaleylacetate. 2,3,5-Trichlorodienelactone + H2O <=> 2,3,5-Trichloromaleylacetate (R09136, EC 3.1.1.45). Catalysed by carboxymethylenebutenolidase: ACPOL_4468, ACPOL_5889, ACPOL_6223, ACPOL_6626, ACPOL_6687.
3-Chloro-2-methyldienelactone <=> 3-Chloro-2-methylmaleylacetate. 3-Chloro-2-methyldienelactone + H2O <=> 3-Chloro-2-methylmaleylacetate (R09220, EC 3.1.1.45). Catalysed by carboxymethylenebutenolidase: ACPOL_4468, ACPOL_5889, ACPOL_6223, ACPOL_6626, ACPOL_6687.
2-Chloro-5-methyl-cis-dienelactone <=> 2-Chloro-5-methylmaleylacetate. 2-Chloro-5-methyl-cis-dienelactone + H2O <=> 2-Chloro-5-methylmaleylacetate (R09222, EC 3.1.1.45). Catalysed by carboxymethylenebutenolidase: ACPOL_4468, ACPOL_5889, ACPOL_6223, ACPOL_6626, ACPOL_6687.
(R)-Lactate <=> Methylglyoxal. (R)-Lactate <=> Methylglyoxal + H2O (R09796, EC 4.2.1.130). Catalysed by D-lactate dehydratase: ACPOL_6563, ACPOL_6579.
1D-chiro-Inositol <=> 1-Keto-D-chiro-inositol. 1D-chiro-Inositol + NAD+ <=> 1-Keto-D-chiro-inositol + NADH + H+ (R09951, EC 1.1.1.369). Catalysed by myo-inositol 2-dehydrogenase / D-chiro-inositol 1-dehydrogenase: ACPOL_3224.
Methanesulfonic acid <=> Sulfite. Methanesulfonic acid + Reduced FMN + Oxygen <=> FMN + Sulfite + H2O + Formaldehyde (R10206, EC 1.14.14.34, 1.14.14.5). Catalysed by alkanesulfonate monooxygenase: ACPOL_3410.
3,24-Dioxocholest-4-en-26-oyl-CoA <=> 3-Oxochol-4-en-24-oyl-CoA. 3,24-Dioxocholest-4-en-26-oyl-CoA + CoA <=> 3-Oxochol-4-en-24-oyl-CoA + Propanoyl-CoA (R13467, EC 2.3.1.16). Catalysed by acetyl-CoA acyltransferase: ACPOL_5907.
3,22-Dioxochol-4-en-24-oyl-CoA <=> 3-Oxopregnene-20-carboxyl-CoA. 3,22-Dioxochol-4-en-24-oyl-CoA + CoA <=> 3-Oxopregnene-20-carboxyl-CoA + Acetyl-CoA (R13471, EC 2.3.1.16). Catalysed by acetyl-CoA acyltransferase: ACPOL_5907.
3-[(3aS,4S,5R,7aS)-5-Hydroxy-7a-methyl-1-oxooctahydro-1H-inden-4-yl]-3-oxopropanoyl-CoA <=> (3aS,4S,5R,7aS)-5-Hydroxy-7a-methyl-1-oxooctahydro-1H-indene-4-carboxyl-CoA + Acetyl-CoA. 3-[(3aS,4S,5R,7aS)-5-Hydroxy-7a-methyl-1-oxooctahydro-1H-inden-4-yl]-3-oxopropanoyl-CoA + CoA <=> (3aS,4S,5R,7aS)-5-Hydroxy-7a-methyl-1-oxooctahydro-1H-indene-4-carboxyl-CoA + Acetyl-CoA (R13479, EC 2.3.1.16). Catalysed by acetyl-CoA acyltransferase: ACPOL_5907.
9-Carboxy-6-methyl-3,7-dioxononanoyl-CoA <=> 7-Carboxy-4-methyl-5-oxoheptanoyl-CoA. 9-Carboxy-6-methyl-3,7-dioxononanoyl-CoA + CoA <=> 7-Carboxy-4-methyl-5-oxoheptanoyl-CoA + Acetyl-CoA (R13483, EC 2.3.1.16). Catalysed by acetyl-CoA acyltransferase: ACPOL_5907.

[Other genes on the map]
ACPOL_6135: Ferredoxin, 2Fe-2S [K04755]
ACPOL_1673: Coenzyme F420-dependent N5,N10-methylene tetrahydromethanopterin reductase [K17228; EC 1.14.14.35]
ACPOL_1799: Pectin degradation protein KdgF [K26933; EC 4.2.99.25]

This pathway is Microbial metabolism in diverse environments - Acidisarcina polymorpha.
KEGG pathway abas01120

[Modules complete in this genome]
Pentose phosphate pathway (Pentose phosphate cycle) (M00004)
Pentose phosphate pathway, oxidative phase, glucose-6P => ribulose-5P (M00006)
Pentose phosphate pathway, non-oxidative phase, fructose-6P => ribose-5P (M00007)
Phosphate acetyltransferase-acetate kinase pathway, acetyl-CoA => acetate (M00579)
CAM (Crassulacean acid metabolism), dark (M00168)
